# Polyketide sugar unit biosynthesis - Streptococcus thermophilus ND03
KEGG pathway stn00523
Organism: Streptococcus thermophilus ND03 (Prokaryotes > Bacteria > Bacilli > Streptococcus)
Projected from a reference pathway through KEGG orthologs, so not all of it need apply to this organism.
Class: Metabolism > Metabolism of terpenoids and polyketides

dTDP-L-Rha biosynthesis, Glc-1P => dTDP-L-Rha (module M00793, complete in this genome):
1. D-Glucose 1-phosphate => dTDP-glucose. dTTP + D-Glucose 1-phosphate <=> Diphosphate + dTDP-glucose (R02328, EC 2.7.7.24). Catalysed by glucose-1-phosphate thymidylyltransferase: STND_1194.
2. dTDP-glucose => dTDP-4-oxo-6-deoxy-D-glucose. dTDP-glucose <=> dTDP-4-oxo-6-deoxy-D-glucose + H2O (R06513, EC 4.2.1.46). Catalysed by dTDP-glucose 4,6-dehydratase: STND_1192.
3. dTDP-4-oxo-6-deoxy-D-glucose <=> dTDP-4-dehydro-beta-L-rhamnose (R06514, EC 5.1.3.13). Catalysed by dTDP-4-dehydrorhamnose 3,5-epimerase: STND_1193, STND_0608.
4. dTDP-4-dehydro-beta-L-rhamnose => dTDP-L-rhamnose. dTDP-L-rhamnose + NADP+ <=> dTDP-4-dehydro-beta-L-rhamnose + NADPH + H+ (R02777, EC 1.1.1.133). Catalysed by dTDP-4-dehydrorhamnose reductase: STND_1415.

Modules complete in this genome:
dTDP-L-Rha biosynthesis, Glc-1P => dTDP-L-Rha (M00793)
